AGORA2 Staphylococcus epidermidis NIHLM087: Glycerophospholipid metabolism (part 1 of 2)
Organism: Staphylococcus epidermidis NIHLM087
177 reactions and 65 genes.

1. 14-methyl-hexa-decanoyl-ACP[acyl-carrier-protein] transferase, EC 2.3.1.180
   14-methyl-hexa-decanoyl-ACP + CoA <-> acyl carrier protein + fa12coa,Anteiso-C17:0 CoA Anteisoheptadecanoyl-CoA  (cytosol)
   Genes: WP_002476646.1 or HMPREF9993_RS02705

2. 2-methylbutanoyl-CoA[acyl-carrier-protein] transferase, EC 2.3.1.180
   2-methylbutanoyl-CoA(4-) + acyl carrier protein <-> 2-methylbutanoyl-ACP,2-methylbutyryl-ACP + CoA  (cytosol)
   Genes: HMPREF9993_RS02705 or WP_002476646.1

3. 12-methyl-tetra-decanoyl-ACP[acyl-carrier-protein] transferase, EC 2.3.1.180
   12-methyl-tetra-decanoyl-ACP + CoA <-> acyl carrier protein + fa4coa,Anteiso-C15:0 CoA Anteisopentadecanoyl-CoA  (cytosol)
   Genes: HMPREF9993_RS02705 or WP_002476646.1

4. 2-methylpropionyl-CoA[acyl-carrier-protein] transferase, EC 2.3.1.180
   acyl carrier protein + isobutyryl-CoA(4-) <-> 2-methylpropionyl-ACP,isobutyryl-ACP + CoA  (cytosol)
   Genes: HMPREF9993_RS02705 or WP_002476646.1

5. 14-methyl-pentadecanoyl-ACP[acyl-carrier-protein] transferase, EC 2.3.1.180
   14-methyl-pentadecanoyl-ACP + CoA <-> acyl carrier protein + fa6coa,Iso-C16:0 CoA Isohexadecanoyl-CoA  (cytosol)
   Genes: WP_002476646.1 or HMPREF9993_RS02705

6. 15-methyl-hexa-decanoyl-ACP[acyl-carrier-protein] transferase, EC 2.3.1.180
   15-methyl-hexa-decanoyl-ACP + CoA <-> acyl carrier protein + fa11coa, Iso-C17:0 CoA Isoheptadecanoyl-CoA  (cytosol)
   Genes: WP_002476646.1 or HMPREF9993_RS02705

7. 13-methyl-tetra-decanoyl-ACP[acyl-carrier-protein] transferase, EC 2.3.1.180
   13-methyl-tetra-decanoyl-ACP + CoA <-> acyl carrier protein + fa3coa,Iso-C15:0 CoA Isopentadecanoyl-CoA  (cytosol)
   Genes: WP_002476646.1 or HMPREF9993_RS02705

8. 12-methyl-tridecanoyl-ACP[acyl-carrier-protein] transferase, EC 2.3.1.180
   12-methyl-tridecanoyl-ACP + CoA <-> acyl carrier protein + fa1coa,Iso-C14:0 CoA Isotetradecanoyl-CoA  (cytosol)
   Genes: HMPREF9993_RS02705 or WP_002476646.1

9. 3-methylbutanoyl-CoA[acyl-carrier-protein] transferase, EC 2.3.1.180
   acyl carrier protein + Isovaleryl-CoA <-> 3-methylbutanoyl-ACP,isovaleryl-ACP + CoA  (cytosol)
   Genes: HMPREF9993_RS02705 or WP_002476646.1

10. hexadecanoyl-ACP[acyl-carrier-protein] transferase, EC 2.3.1.180
   CoA + Palmitoyl-ACP (n-C16:0ACP) <-> acyl carrier protein + Palmitoyl-CoA (n-C16:0CoA)  (cytosol)
   Genes: HMPREF9993_RS02705 or WP_002476646.1

11. stearyl-ACP[acyl-carrier-protein] transferase, EC 2.3.1.180
   CoA + Octadecanoyl-ACP (n-C18:0ACP) <-> acyl carrier protein + Stearoyl-CoA (n-C18:0CoA)  (cytosol)
   Genes: WP_002476646.1 or HMPREF9993_RS02705

12. tetradecanoyl-ACP[acyl-carrier-protein] transferase, EC 2.3.1.180
   CoA + Myristoyl-ACP (n-C14:0ACP) <-> acyl carrier protein + Tetradecanoyl-CoA (n-C14:0CoA)  (cytosol)
   Genes: HMPREF9993_RS02705 or WP_002476646.1

13. myristoyl-1-acylglycerol-3-phosphate O-acyltransferase, EC 2.3.1.51
   1-tetradecanoyl-sn-glycerol 3-phosphate + Tetradecanoyl-CoA (n-C14:0CoA) -> CoA + 1,2-ditetradecanoyl-sn-glycerol 3-phosphate  (cytosol)
   Genes: EQW00_RS05675 or HMPREF9993_RS07430

14. CDP-diacylglycerol synthetase (n-C14:0), EC 2.7.7.41
   CTP + H+ + 1,2-ditetradecanoyl-sn-glycerol 3-phosphate -> CDP-1,2-ditetradecanoylglycerol + Diphosphate  (cytosol)
   Genes: HMPREF9993_RS02855 or EQW00_RS07940

15. Phosphatidylglycerol synthase (n-C14:0), EC 2.7.8.5
   CDP-1,2-ditetradecanoylglycerol + Glycerol 3-phosphate -> CMP + H+ + Phosphatidylglycerophosphate (ditetradecanoyl, n-C14:0)  (cytosol)
   Genes: WP_002468559.1 or HMPREF9993_RS02965

16. stearoyl-1-acylglycerol-3-phosphate O-acyltransferase, EC 2.3.1.51
   1-octadecanoyl-sn-glycerol 3-phosphate + Stearoyl-CoA (n-C18:0CoA) -> CoA + 1,2-dioctadecanoyl-sn-glycerol 3-phosphate  (cytosol)
   Genes: EQW00_RS05675 or HMPREF9993_RS07430

17. CDP-diacylglycerol synthetase (n-C18:0), EC 2.7.7.41
   CTP + H+ + 1,2-dioctadecanoyl-sn-glycerol 3-phosphate -> CDP-1,2-dioctadecanoylglycerol + Diphosphate  (cytosol)
   Genes: HMPREF9993_RS02855 or EQW00_RS07940

18. Phosphatidylglycerol synthase (n-C18:0), EC 2.7.8.5
   CDP-1,2-dioctadecanoylglycerol + Glycerol 3-phosphate -> CMP + H+ + Phosphatidylglycerophosphate (dioctadecanoyl, n-C18:0)  (cytosol)
   Genes: HMPREF9993_RS02965 or WP_002468559.1

19. phosphatidylglycerol phosphate phosphatase (n-C18:0), EC 3.1.3.27
   H2O + Phosphatidylglycerophosphate (dioctadecanoyl, n-C18:0) -> Phosphatidylglycerol (dioctadecanoyl, n-C18:0) + phosphate  (cytosol)

20. stearoyl-cardiolipin synthase, EC 2.7.8.-
   2 Phosphatidylglycerol (dioctadecanoyl, n-C18:0) <-> cardiolipin (tetraoctadecanoyl, n-C18:0) + Glycerol  (cytosol)
   Genes: HMPREF9993_RS03350 or HMPREF9993_RS10970

21. myristoyl-cardiolipin synthase, EC 2.7.8.-
   2 Phosphatidylglycerol (ditetradecanoyl, n-C14:0) <-> cardiolipin (tetratetradecanoyl, n-C14:0) + Glycerol  (cytosol)
   Genes: HMPREF9993_RS03350 or HMPREF9993_RS10970

22. palmitoyl-cardiolipin synthase, EC 2.7.8.-
   2 Phosphatidylglycerol (dihexadecanoyl, n-C16:0) <-> cardiolipin (tetrahexadecanoyl, n-C16:0) + Glycerol  (cytosol)
   Genes: HMPREF9993_RS10970 or HMPREF9993_RS03350

23. anteisopentadecanoyl-cardiolipin synthase, EC 2.7.8.-
   2 Phosphatidylglycerol (12-methyl-tetradecanoyl, anteiso-C15) <-> cardiolipin (12-methyl-tetradecanoyl, anteiso-C15) + Glycerol  (cytosol)
   Genes: HMPREF9993_RS10970 or HMPREF9993_RS03350

24. anteisoheptadecanoyl-cardiolipin synthase, EC 2.7.8.-
   2 Phosphatidylglycerol (14-methyl-hexadecanoyl, anteiso-C17) <-> cardiolipin (14-methyl-hexadecanoyl, anteiso-C17) + Glycerol  (cytosol)
   Genes: HMPREF9993_RS03350 or HMPREF9993_RS10970

25. isotetradecanoyl-cardiolipin synthase, EC 2.7.8.-
   2 Phosphatidylglycerol (12-methyltridecanoyl, iso-C14) <-> cardiolipin (12-methyl-tridecanoyl, iso-C14) + Glycerol  (cytosol)
   Genes: HMPREF9993_RS03350 or HMPREF9993_RS10970

26. isopentadecanoyl-cardiolipin synthase, EC 2.7.8.-
   2 Phosphatidylglycerol (13-methyltetradecanoyl, iso-C15) <-> cardiolipin (13-methyl-tetradecanoyl, iso-C15) + Glycerol  (cytosol)
   Genes: HMPREF9993_RS03350 or HMPREF9993_RS10970

27. isohexadecanoyl-cardiolipin synthase, EC 2.7.8.-
   2 Phosphatidylglycerol (14-methylpentadecanoyl, iso-C16) <-> cardiolipin (14-methyl-pentadecanoyl, iso-C16) + Glycerol  (cytosol)
   Genes: HMPREF9993_RS03350 or HMPREF9993_RS10970

28. isoheptadecanoyl-cardiolipin synthase, EC 2.7.8.-
   2 Phosphatidylglycerol (15-methyl-hexadecanoyl, iso-C17) <-> cardiolipin (15-methyl-hexadecanoyl, iso-C17) + Glycerol  (cytosol)
   Genes: HMPREF9993_RS10970 or HMPREF9993_RS03350

29. Glycerol-3-phosphate phosphohydrolase
   Glycerol 3-phosphate + H2O <-> Glycerol + phosphate  (cytosol)
   Genes: WP_002438460.1

30. Glycerol Kinase, EC 2.7.1.30
   ATP + Glycerol -> ADP + Glycerol 3-phosphate + H+  (cytosol)
   Genes: HMPREF9993_RS03050 or WP_002476673.1

31. glycerol-3-phosphate acyltransferase (C12:0), EC 2.3.1.15
   Dodecanoyl-ACP (n-C12:0ACP) + Glycerol 3-phosphate -> 1-acyl-sn-glycerol 3-phosphate(2-) + acyl carrier protein  (cytosol)
   Genes: WP_002493655.1 or (HMPREF9993_RS02700 and HMPREF9993_RS03520)

32. 1-tetradecanoyl-sn-glycerol 3-phosphate O-acyltransferase (n-C12:0), EC 2.3.1.51
   1-acyl-sn-glycerol 3-phosphate(2-) + Dodecanoyl-ACP (n-C12:0ACP) -> acyl carrier protein + 1,2-didodecanoyl-sn-glycerol 3-phosphate  (cytosol)
   Genes: EQW00_RS05675 or HMPREF9993_RS07430

33. CDP-diacylglycerol synthetase (n-C12:0), EC 2.7.7.41
   CTP + H+ + 1,2-didodecanoyl-sn-glycerol 3-phosphate -> CDP-1,2-didodecanoylglycerol + Diphosphate  (cytosol)
   Genes: HMPREF9993_RS02855 or EQW00_RS07940

34. Phosphatidylglycerol synthase (n-C12:0), EC 2.7.8.5
   CDP-1,2-didodecanoylglycerol + Glycerol 3-phosphate -> CMP + H+ + Phosphatidylglycerophosphate (didodecanoyl, n-C12:0)  (cytosol)
   Genes: HMPREF9993_RS02965 or WP_002468559.1

35. Lysophospholipase L1 (2-acylglycerophosphotidate, n-C12:0), EC 3.1.1.5
   1-acyl-sn-glycerol 3-phosphate(2-) + H2O -> laurate + Glycerol 3-phosphate + H+  (cytosol)
   Genes: HMPREF9993_RS07275 or EQW00_RS05520 or WP_002493728.1 or HMPREF9993_RS03060

36. glycerol-3-phosphate acyltransferase (C14:0), EC 2.3.1.15
   Glycerol 3-phosphate + Myristoyl-ACP (n-C14:0ACP) -> 1-tetradecanoyl-sn-glycerol 3-phosphate + acyl carrier protein  (cytosol)
   Genes: WP_002493655.1 or (HMPREF9993_RS02700 and HMPREF9993_RS03520)

37. 1-tetradecanoyl-sn-glycerol 3-phosphate O-acyltransferase (n-C14:0), EC 2.3.1.51
   1-tetradecanoyl-sn-glycerol 3-phosphate + Myristoyl-ACP (n-C14:0ACP) -> acyl carrier protein + 1,2-ditetradecanoyl-sn-glycerol 3-phosphate  (cytosol)
   Genes: HMPREF9993_RS07430 or EQW00_RS05675

38. Lysophospholipase L1 (2-acylglycerophosphotidate, n-C14:0), EC 3.1.1.5
   1-tetradecanoyl-sn-glycerol 3-phosphate + H2O -> Glycerol 3-phosphate + H+ + tetradecanoate (n-C14:0)  (cytosol)
   Genes: EQW00_RS05520 or HMPREF9993_RS07275 or WP_002493728.1 or HMPREF9993_RS03060

39. glycerol-3-phosphate acyltransferase (C14:1), EC 2.3.1.15
   Glycerol 3-phosphate + cis-tetradec-7-enoyl-[acyl-carrier protein] (n-C14:1) -> 1-tetradec-7-enoyl-sn-glycerol 3-phosphate + acyl carrier protein  (cytosol)
   Genes: WP_002493655.1 or (HMPREF9993_RS02700 and HMPREF9993_RS03520)

40. 1-tetradec-7-enoyl-sn-glycerol 3-phosphate O-acyltransferase (n-C14:1), EC 2.3.1.51
   1-tetradec-7-enoyl-sn-glycerol 3-phosphate + cis-tetradec-7-enoyl-[acyl-carrier protein] (n-C14:1) -> acyl carrier protein + 1,2-ditetradec-7-enoyl-sn-glycerol 3-phosphate  (cytosol)
   Genes: EQW00_RS05675 or HMPREF9993_RS07430

41. CDP-diacylglycerol synthetase (n-C14:1), EC 2.7.7.41
   CTP + H+ + 1,2-ditetradec-7-enoyl-sn-glycerol 3-phosphate -> CDP-1,2-ditetradec-7-enoylglycerol + Diphosphate  (cytosol)
   Genes: EQW00_RS07940 or HMPREF9993_RS02855

42. Phosphatidylglycerol synthase (n-C14:1), EC 2.7.8.5
   CDP-1,2-ditetradec-7-enoylglycerol + Glycerol 3-phosphate -> CMP + H+ + Phosphatidylglycerophosphate (ditetradec-7-enoyl, n-C14:1)  (cytosol)
   Genes: HMPREF9993_RS02965 or WP_002468559.1

43. Lysophospholipase L1 (2-acylglycerophosphotidate, n-C14:1), EC 3.1.1.5
   1-tetradec-7-enoyl-sn-glycerol 3-phosphate + H2O -> Glycerol 3-phosphate + H+ + tetradecenoate (n-C14:1)  (cytosol)
   Genes: HMPREF9993_RS03060 or WP_002493728.1 or HMPREF9993_RS07275 or EQW00_RS05520

44. glycerol-3-phosphate acyltransferase (C16:0), EC 2.3.1.15
   Glycerol 3-phosphate + Palmitoyl-ACP (n-C16:0ACP) -> 1-hexadecanoyl-sn-glycerol 3-phosphate + acyl carrier protein  (cytosol)
   Genes: WP_002493655.1 or (HMPREF9993_RS02700 and HMPREF9993_RS03520)

45. palmitoyl-1-acylglycerol-3-phosphate O-acyltransferase, EC 2.3.1.51
   1-hexadecanoyl-sn-glycerol 3-phosphate + Palmitoyl-CoA (n-C16:0CoA) -> CoA + 1,2-dihexadecanoyl-sn-glycerol 3-phosphate  (cytosol)
   Genes: EQW00_RS05675 or HMPREF9993_RS07430

46. CDP-diacylglycerol synthetase (n-C16:0), EC 2.7.7.41
   CTP + H+ + 1,2-dihexadecanoyl-sn-glycerol 3-phosphate -> CDP-1,2-dihexadecanoylglycerol + Diphosphate  (cytosol)
   Genes: EQW00_RS07940 or HMPREF9993_RS02855

47. Phosphatidylglycerol synthase (n-C16:0), EC 2.7.8.5
   CDP-1,2-dihexadecanoylglycerol + Glycerol 3-phosphate -> CMP + H+ + Phosphatidylglycerophosphate (dihexadecanoyl, n-C16:0)  (cytosol)
   Genes: HMPREF9993_RS02965 or WP_002468559.1

48. 1-hexadecanoyl-sn-glycerol 3-phosphate O-acyltransferase (n-C16:0), EC 2.3.1.51
   1-hexadecanoyl-sn-glycerol 3-phosphate + Palmitoyl-ACP (n-C16:0ACP) -> acyl carrier protein + 1,2-dihexadecanoyl-sn-glycerol 3-phosphate  (cytosol)
   Genes: EQW00_RS05675 or HMPREF9993_RS07430

49. Lysophospholipase L1 (2-acylglycerophosphotidate, n-C16:0), EC 3.1.1.5
   1-hexadecanoyl-sn-glycerol 3-phosphate + H2O -> Glycerol 3-phosphate + H+ + Hexadecanoate (n-C16:0)  (cytosol)
   Genes: HMPREF9993_RS07275 or EQW00_RS05520 or WP_002493728.1 or HMPREF9993_RS03060

50. glycerol-3-phosphate acyltransferase (C16:1), EC 2.3.1.15
   Glycerol 3-phosphate + cis-hexadec-9-enoyl-[acyl-carrier protein] (n-C16:1) -> 1-hexadec-9-enoyl-sn-glycerol 3-phosphate + acyl carrier protein  (cytosol)
   Genes: WP_002493655.1 or (HMPREF9993_RS03520 and HMPREF9993_RS02700)

51. 1-hexadec-7-enoyl-sn-glycerol 3-phosphate O-acyltransferase (n-C16:1), EC 2.3.1.51
   1-hexadec-9-enoyl-sn-glycerol 3-phosphate + cis-hexadec-9-enoyl-[acyl-carrier protein] (n-C16:1) -> acyl carrier protein + 1,2-dihexadec-9-enoyl-sn-glycerol 3-phosphate  (cytosol)
   Genes: EQW00_RS05675 or HMPREF9993_RS07430

52. CDP-diacylglycerol synthetase (n-C16:1), EC 2.7.7.41
   CTP + H+ + 1,2-dihexadec-9-enoyl-sn-glycerol 3-phosphate -> CDP-1,2-dihexadec-9-enoylglycerol + Diphosphate  (cytosol)
   Genes: EQW00_RS07940 or HMPREF9993_RS02855

53. Phosphatidylglycerol synthase (n-C16:1), EC 2.7.8.5
   CDP-1,2-dihexadec-9-enoylglycerol + Glycerol 3-phosphate -> CMP + H+ + Phosphatidylglycerophosphate (dihexadec-9-enoyl, n-C16:1)  (cytosol)
   Genes: HMPREF9993_RS02965 or WP_002468559.1

54. Lysophospholipase L1 (2-acylglycerophosphotidate, n-C16:1), EC 3.1.1.5
   1-hexadec-9-enoyl-sn-glycerol 3-phosphate + H2O -> Glycerol 3-phosphate + H+ + Hexadecenoate (n-C16:1)  (cytosol)
   Genes: HMPREF9993_RS03060 or WP_002493728.1 or HMPREF9993_RS07275 or EQW00_RS05520

55. glycerol-3-phosphate acyltransferase (C18:0), EC 2.3.1.15
   Glycerol 3-phosphate + Octadecanoyl-ACP (n-C18:0ACP) -> 1-octadecanoyl-sn-glycerol 3-phosphate + acyl carrier protein  (cytosol)
   Genes: WP_002493655.1 or (HMPREF9993_RS02700 and HMPREF9993_RS03520)

56. 1-octadecanoyl-sn-glycerol 3-phosphate O-acyltransferase (n-C18:0), EC 2.3.1.51
   1-octadecanoyl-sn-glycerol 3-phosphate + Octadecanoyl-ACP (n-C18:0ACP) -> acyl carrier protein + 1,2-dioctadecanoyl-sn-glycerol 3-phosphate  (cytosol)
   Genes: HMPREF9993_RS07430 or EQW00_RS05675

57. Phosphatidate phosphatase (n-C18:0), EC 3.1.3.4
   H2O + 1,2-dioctadecanoyl-sn-glycerol 3-phosphate -> 1,2-Diacyl-sn-glycerol (dioctadecanoyl, n-C18:0) + phosphate  (cytosol)

58. diacylglycerol kinase (n-C18:0), EC 2.7.1.107
   1,2-Diacyl-sn-glycerol (dioctadecanoyl, n-C18:0) + ATP -> ADP + H+ + 1,2-dioctadecanoyl-sn-glycerol 3-phosphate  (cytosol)
   Genes: HMPREF9993_RS04570 or WP_002473921.1 or WP_002493565.1

59. Lysophospholipase L1 (2-acylglycerophosphotidate, n-C18:0), EC 3.1.1.5
   1-octadecanoyl-sn-glycerol 3-phosphate + H2O -> Glycerol 3-phosphate + H+ + octadecanoate (n-C18:0)  (cytosol)
   Genes: HMPREF9993_RS07275 or EQW00_RS05520 or WP_002493728.1 or HMPREF9993_RS03060

60. glycerol-3-phosphate acyltransferase (C18:1), EC 2.3.1.15
   Glycerol 3-phosphate + cis-octadec-11-enoyl-[acyl-carrier protein] (n-C18:1) -> 1-octadec-11-enoyl-sn-glycerol 3-phosphate + acyl carrier protein  (cytosol)
   Genes: WP_002493655.1 or (HMPREF9993_RS03520 and HMPREF9993_RS02700)

61. 1-octadec-7-enoyl-sn-glycerol 3-phosphate O-acyltransferase (n-C18:1), EC 2.3.1.51
   1-octadec-11-enoyl-sn-glycerol 3-phosphate + cis-octadec-11-enoyl-[acyl-carrier protein] (n-C18:1) -> acyl carrier protein + 1,2-dioctadec-11-enoyl-sn-glycerol 3-phosphate  (cytosol)
   Genes: HMPREF9993_RS07430 or EQW00_RS05675

62. CDP-diacylglycerol synthetase (n-C18:1), EC 2.7.7.41
   CTP + H+ + 1,2-dioctadec-11-enoyl-sn-glycerol 3-phosphate -> CDP-1,2-dioctadec-11-enoylglycerol + Diphosphate  (cytosol)
   Genes: EQW00_RS07940 or HMPREF9993_RS02855

63. Phosphatidylglycerol synthase (n-C18:1), EC 2.7.8.5
   CDP-1,2-dioctadec-11-enoylglycerol + Glycerol 3-phosphate -> CMP + H+ + Phosphatidylglycerophosphate (dioctadec-11-enoyl, n-C18:1)  (cytosol)
   Genes: HMPREF9993_RS02965 or WP_002468559.1

64. Lysophospholipase L1 (2-acylglycerophosphotidate, n-C18:1), EC 3.1.1.5
   1-octadec-11-enoyl-sn-glycerol 3-phosphate + H2O -> Glycerol 3-phosphate + H+ + octadecenoate (n-C18:1)  (cytosol)
   Genes: HMPREF9993_RS03060 or WP_002493728.1 or EQW00_RS05520 or HMPREF9993_RS07275

65. anteisopentadecanoyl-glycerol-3-phosphate O-acyltransferase, EC 2.3.1.15
   fa4coa,Anteiso-C15:0 CoA Anteisopentadecanoyl-CoA + Glycerol 3-phosphate + H+ -> 1-anteisopentadecanoyl-sn-glycerol 3-phosphate (12-methyl-tetradecanoyl, anteiso-C15) + CoA  (cytosol)
   Genes: WP_002493655.1 or (HMPREF9993_RS02700 and HMPREF9993_RS03520)

66. anteisopentadecanoyl-1-acylglycerol-3-phosphate O-acyltransferase, EC 2.3.1.51
   1-anteisopentadecanoyl-sn-glycerol 3-phosphate (12-methyl-tetradecanoyl, anteiso-C15) + fa4coa,Anteiso-C15:0 CoA Anteisopentadecanoyl-CoA -> CoA + H+ + 1,2-dianteisopentadecanoyl-sn-glycerol 3-phosphate (12-methyl-tetradecanoyl, anteiso-C15)  (cytosol)
   Genes: EQW00_RS05675 or HMPREF9993_RS07430

67. anteisopentadecanoyl-phosphatidate cytidylyltransferase, EC 2.7.7.41
   CTP + H+ + 1,2-dianteisopentadecanoyl-sn-glycerol 3-phosphate (12-methyl-tetradecanoyl, anteiso-C15) -> CDP-1,2-dianteisopentadecanoylglycerol (12-methyl-tetradecanoyl, anteiso-C15) + Diphosphate  (cytosol)
   Genes: HMPREF9993_RS02855 or EQW00_RS07940

68. anteisopentadecanoyl-CDPdiacylglycerolsn-glycerol-3-phosphate 3-phosphatidyltransferase, EC 2.7.8.5
   CDP-1,2-dianteisopentadecanoylglycerol (12-methyl-tetradecanoyl, anteiso-C15) + Glycerol 3-phosphate -> CMP + H+ + Phosphatidylglycerophosphate (12-methyl-tetradecanoyl, anteiso-C15)  (cytosol)
   Genes: WP_002468559.1 or HMPREF9993_RS02965

69. anteisoheptadecanoyl-glycerol-3-phosphate O-acyltransferase, EC 2.3.1.15
   fa12coa,Anteiso-C17:0 CoA Anteisoheptadecanoyl-CoA + Glycerol 3-phosphate -> 1-anteisoheptadecanoyl-sn-glycerol 3-phosphate (14-methyl-hexadecanoyl, anteiso-C17) + CoA  (cytosol)
   Genes: WP_002493655.1 or (HMPREF9993_RS02700 and HMPREF9993_RS03520)

70. anteisoheptadecanoyl-1-acylglycerol-3-phosphate O-acyltransferase, EC 2.3.1.51
   1-anteisoheptadecanoyl-sn-glycerol 3-phosphate (14-methyl-hexadecanoyl, anteiso-C17) + fa12coa,Anteiso-C17:0 CoA Anteisoheptadecanoyl-CoA -> CoA + 1,2-dianteisoheptadecanoyl-sn-glycerol 3-phosphate (14-methyl-hexadecanoyl, anteiso-C17)  (cytosol)
   Genes: EQW00_RS05675 or HMPREF9993_RS07430

71. anteisoheptadecanoyl-phosphatidate cytidylyltransferase, EC 2.7.7.41
   CTP + H+ + 1,2-dianteisoheptadecanoyl-sn-glycerol 3-phosphate (14-methyl-hexadecanoyl, anteiso-C17) -> CDP-1,2-dianteisoheptadecanoylglycerol (14-methyl-hexadecanoyl, anteiso-C17) + Diphosphate  (cytosol)
   Genes: HMPREF9993_RS02855 or EQW00_RS07940

72. anteisoheptadecanoyl-CDPdiacylglycerolsn-glycerol-3-phosphate 3-phosphatidyltransferase, EC 2.7.8.5
   CDP-1,2-dianteisoheptadecanoylglycerol (14-methyl-hexadecanoyl, anteiso-C17) + Glycerol 3-phosphate -> CMP + H+ + Phosphatidylglycerophosphate (14-methyl-hexadecanoyl, anteiso-C17)  (cytosol)
   Genes: WP_002468559.1 or HMPREF9993_RS02965

73. anteisoheptadecanoyl-Phosphatidylglycerophosphate phosphohydrolase, EC 3.1.3.27
   H2O + Phosphatidylglycerophosphate (14-methyl-hexadecanoyl, anteiso-C17) -> Phosphatidylglycerol (14-methyl-hexadecanoyl, anteiso-C17) + phosphate  (cytosol)

74. anteisoheptadecanoyl-CDPdiacylglycerol-serine O-phosphatidyltransferase, EC 2.7.8.8
   CDP-1,2-dianteisoheptadecanoylglycerol (14-methyl-hexadecanoyl, anteiso-C17) + L-serine -> CMP + H+ + Phosphatidylserine (14-methyl-hexadecanoyl, anteiso-C17)  (cytosol)

75. anteisoheptadecanoyl-phosphatidylserine decarboxylase, EC 4.1.1.65
   H+ + Phosphatidylserine (14-methyl-hexadecanoyl, anteiso-C17) -> CO2 + Phosphatidylethanolamine (14-methyl-hexadecanoyl, anteiso-C17)  (cytosol)

76. anteisoheptadecanoyl-phosphatidic acid phosphatase, EC 3.1.3.4
   H2O + 1,2-dianteisoheptadecanoyl-sn-glycerol 3-phosphate (14-methyl-hexadecanoyl, anteiso-C17) -> 1,2-Dianteisoheptadecanoyl-sn-glycerol + phosphate  (cytosol)

77. anteisoheptadecanoyl-UDP-glucosyltransferase (monoglucosyl)
   1,2-Dianteisoheptadecanoyl-sn-glycerol + UDPglucose <-> H+ + Monoglucosyl-1,2 dianteisoheptadecanoylglycerol + UDP  (cytosol)
   Genes: HMPREF9993_RS00620

78. anteisoheptadecanoyl-UDP-glucosyltransferase (diglucosyl)
   Monoglucosyl-1,2 dianteisoheptadecanoylglycerol + UDPglucose <-> Diglucosyl-1,2 dianteisoheptadecanoylglycerol + H+ + UDP  (cytosol)
   Genes: HMPREF9993_RS00620

79. anteisoheptadecanoyl-Diacylglycerol kinase, EC 2.7.1.107
   1,2-Dianteisoheptadecanoyl-sn-glycerol + ATP -> ADP + H+ + 1,2-dianteisoheptadecanoyl-sn-glycerol 3-phosphate (14-methyl-hexadecanoyl, anteiso-C17)  (cytosol)
   Genes: HMPREF9993_RS04570 or WP_002473921.1 or WP_002493565.1

80. isotetradecanoyl-glycerol-3-phosphate O-acyltransferase, EC 2.3.1.15
   Glycerol 3-phosphate + H+ + fa1coa,Iso-C14:0 CoA Isotetradecanoyl-CoA -> 1-isotetradecanoyl-sn-glycerol 3-phosphate (12-methyl-tridecanoyl, iso-C14) + CoA  (cytosol)
   Genes: WP_002493655.1 or (HMPREF9993_RS03520 and HMPREF9993_RS02700)

81. isotetradecanoyl-1-acylglycerol-3-phosphate O-acyltransferase, EC 2.3.1.51
   1-isotetradecanoyl-sn-glycerol 3-phosphate (12-methyl-tridecanoyl, iso-C14) + fa1coa,Iso-C14:0 CoA Isotetradecanoyl-CoA -> CoA + H+ + 1,2-diisotetradecanoyl-sn-glycerol 3-phosphate (12-methyl-tridecanoyl, iso-C14)  (cytosol)
   Genes: HMPREF9993_RS07430 or EQW00_RS05675

82. isotetradecanoyl-phosphatidate cytidylyltransferase, EC 2.7.7.41
   CTP + H+ + 1,2-diisotetradecanoyl-sn-glycerol 3-phosphate (12-methyl-tridecanoyl, iso-C14) -> CDP-1,2-diisotetradecanoylglycerol (12-methyl-tridecanoyl, iso-C14) + Diphosphate  (cytosol)
   Genes: EQW00_RS07940 or HMPREF9993_RS02855

83. isotetradecanoyl-CDPdiacylglycerolsn-glycerol-3-phosphate 3-phosphatidyltransferase, EC 2.7.8.5
   CDP-1,2-diisotetradecanoylglycerol (12-methyl-tridecanoyl, iso-C14) + Glycerol 3-phosphate -> CMP + H+ + Phosphatidylglycerophosphate (12-methyltridecanoyl, iso-C14)  (cytosol)
   Genes: WP_002468559.1 or HMPREF9993_RS02965

84. isopentadecanoyl-glycerol-3-phosphate O-acyltransferase, EC 2.3.1.15
   Glycerol 3-phosphate + H+ + fa3coa,Iso-C15:0 CoA Isopentadecanoyl-CoA -> 1-isopentadecanoyl-sn-glycerol 3-phosphate (13-methyl-tetradecanoyl, iso-C15) + CoA  (cytosol)
   Genes: WP_002493655.1 or (HMPREF9993_RS02700 and HMPREF9993_RS03520)

85. isopentadecanoyl-1-acylglycerol-3-phosphate O-acyltransferase, EC 2.3.1.51
   1-isopentadecanoyl-sn-glycerol 3-phosphate (13-methyl-tetradecanoyl, iso-C15) + fa3coa,Iso-C15:0 CoA Isopentadecanoyl-CoA -> CoA + H+ + 1,2-diisopentadecanoyl-sn-glycerol 3-phosphate (13-methyl-tetradecanoyl, iso-C15)  (cytosol)
   Genes: EQW00_RS05675 or HMPREF9993_RS07430

86. isopentadecanoyl-phosphatidate cytidylyltransferase, EC 2.7.7.41
   CTP + H+ + 1,2-diisopentadecanoyl-sn-glycerol 3-phosphate (13-methyl-tetradecanoyl, iso-C15) -> CDP-1,2-diisopentadecanoylglycerol (13-methyl-tetradecanoyl, iso-C15) + Diphosphate  (cytosol)
   Genes: EQW00_RS07940 or HMPREF9993_RS02855

87. isopentadecanoyl-CDPdiacylglycerolsn-glycerol-3-phosphate 3-phosphatidyltransferase, EC 2.7.8.5
   CDP-1,2-diisopentadecanoylglycerol (13-methyl-tetradecanoyl, iso-C15) + Glycerol 3-phosphate -> CMP + H+ + Phosphatidylglycerophosphate (13-methyltetradecanoyl, iso-C15)  (cytosol)
   Genes: WP_002468559.1 or HMPREF9993_RS02965

88. isohexadecanoyl-glycerol-3-phosphate O-acyltransferase, EC 2.3.1.15
   Glycerol 3-phosphate + H+ + fa6coa,Iso-C16:0 CoA Isohexadecanoyl-CoA -> 1-isohexadecanoyl-sn-glycerol 3-phosphate (14-methyl-pentadecanoyl, iso-C16) + CoA  (cytosol)
   Genes: WP_002493655.1 or (HMPREF9993_RS03520 and HMPREF9993_RS02700)